One subsystem of BiGGr 562_58147, a genome-scale metabolic model of Escherichia coli (genome 562.58147): 275 reactions and 8 genes (part 2 of 2).
The model file names no subsystems; reactions are grouped by the subsystem or pathway that their identifiers have in BiGG, VMH, KEGG or MetaCyc, so a group may be only a fragment of its pathway.

reaction | equation | compartment | EC | gene rule | PMID
L-methionine transport via diffusion (extracellular to periplasm) | L-methionine [extracellular space] ⇌ L-methionine [periplasm] | several | - | GMEPEEMA_03662 or GMEPEEMA_02925 or GMEPEEMA_02465 or GMEPEEMA_01652 | -
mannitol transport via diffusion (extracellular to periplasm) | D-mannitol [extracellular space] ⇌ D-mannitol [periplasm] | several | - | GMEPEEMA_02465 or GMEPEEMA_01652 or GMEPEEMA_03662 or GMEPEEMA_02925 | -
glucose 6-phosphate transport via diffusion (extracellular to periplasm) | D-glucopyranose 6-phosphate(2-) [extracellular space] ⇌ D-glucopyranose 6-phosphate(2-) [periplasm] | several | - | GMEPEEMA_03662 or GMEPEEMA_02925 or GMEPEEMA_02465 or GMEPEEMA_01652 | -
sodium transport via diffusion (extracellular to periplasm) | sodium(1+) [extracellular space] ⇌ sodium(1+) [periplasm] | several | - | GMEPEEMA_03662 or GMEPEEMA_02925 or GMEPEEMA_02465 or GMEPEEMA_01652 | -
molybdate transport via diffusion (extracellular to periplasm) | molybdate [extracellular space] ⇌ molybdate [periplasm] | several | - | GMEPEEMA_03662 or GMEPEEMA_02925 or GMEPEEMA_02465 or GMEPEEMA_01652 | -
nickel transport via diffusion (extracellular to periplasm) | nickel(2+) [extracellular space] ⇌ nickel(2+) [periplasm] | several | - | GMEPEEMA_03662 or GMEPEEMA_02925 or GMEPEEMA_02465 or GMEPEEMA_01652 | -
Nicotinic acid transport via diffusion (extracellular to periplasm) | nicotinate [extracellular space] ⇌ nicotinate [periplasm] | several | - | GMEPEEMA_03662 or GMEPEEMA_02925 or GMEPEEMA_02465 or GMEPEEMA_01652 | -
ammonia transport via diffusion (extracellular to periplasm) | ammonium [extracellular space] ⇌ ammonium [periplasm] | several | - | GMEPEEMA_02465 or GMEPEEMA_01652 or GMEPEEMA_03662 or GMEPEEMA_02925 | -
hydrogen peroxide transport via diffusion (external) | hydrogen peroxide [extracellular space] ⇌ hydrogen peroxide [periplasm] | several | - | GMEPEEMA_03662 or GMEPEEMA_02925 or GMEPEEMA_02465 or GMEPEEMA_01652 | -
adenine transport via diffusion (extracellular to periplasm) | adenine [extracellular space] ⇌ adenine [periplasm] | several | - | GMEPEEMA_03662 or GMEPEEMA_02925 or GMEPEEMA_02465 or GMEPEEMA_01652 | -
arsenite transport via diffusion (extracellular to periplasm) | arsenite(3-) [extracellular space] ⇌ arsenite(3-) [periplasm] | several | - | GMEPEEMA_03662 or GMEPEEMA_02925 or GMEPEEMA_02465 or GMEPEEMA_01652 | -
agmatine transport via diffusion (extracellular to periplasm) | agmatinium(2+) [extracellular space] ⇌ agmatinium(2+) [periplasm] | several | - | GMEPEEMA_03662 or GMEPEEMA_02925 or GMEPEEMA_02465 or GMEPEEMA_01652 | -
L-alanine transport via diffusion (extracellular to periplasm) | L-alanine [extracellular space] ⇌ L-alanine [periplasm] | several | - | GMEPEEMA_03662 or GMEPEEMA_02465 or GMEPEEMA_01652 or GMEPEEMA_02925 | -
beta-alanine transport via diffusion (extracellular to periplasm) | beta-alanine [extracellular space] ⇌ beta-alanine [periplasm] | several | - | GMEPEEMA_03662 or GMEPEEMA_02925 or GMEPEEMA_02465 or GMEPEEMA_01652 | -
D-Alanine transport via diffusion (extracellular to periplasm) | D-alanine [extracellular space] ⇌ D-alanine [periplasm] | several | - | GMEPEEMA_03662 or GMEPEEMA_02925 or GMEPEEMA_02465 or GMEPEEMA_01652 | -
2-O-alpha-mannosyl-D-glycerate transport via diffusion (extracellular to periplasm) | 2-(alpha-D-mannosyl)-D-glycerate [extracellular space] ⇌ 2-(alpha-D-mannosyl)-D-glycerate [periplasm] | several | - | GMEPEEMA_03662 or GMEPEEMA_02925 or GMEPEEMA_02465 or GMEPEEMA_01652 | -
AMP transport via diffusion (extracellular to periplasm) | adenosine 5'-monophosphate(2-) [extracellular space] ⇌ adenosine 5'-monophosphate(2-) [periplasm] | several | - | GMEPEEMA_01652 or GMEPEEMA_03662 or GMEPEEMA_02925 or GMEPEEMA_02465 | -
D-fructuronate transport via diffusion (extracellular) | D-fructofuranuronate [extracellular space] ⇌ D-fructofuranuronate [periplasm] | several | - | GMEPEEMA_03662 or GMEPEEMA_02925 or GMEPEEMA_02465 or GMEPEEMA_01652 | -
L-arabinose transport via diffusion (extracellular to periplasm) | aldehydo-L-arabinose [extracellular space] ⇌ aldehydo-L-arabinose [periplasm] | several | - | GMEPEEMA_03662 or GMEPEEMA_02925 or GMEPEEMA_02465 or GMEPEEMA_01652 | -
L-arginine transport via diffusion (extracellular to periplasm) | L-argininium(1+) [extracellular space] ⇌ L-argininium(1+) [periplasm] | several | - | GMEPEEMA_03662 or GMEPEEMA_02925 or GMEPEEMA_02465 or GMEPEEMA_01652 | -
L-ascorbate transport via diffusion (extracellular to periplasm) | L-ascorbic acid [extracellular space] ⇌ L-ascorbic acid [periplasm] | several | - | GMEPEEMA_03662 or GMEPEEMA_02925 or GMEPEEMA_02465 or GMEPEEMA_01652 | -
D-glycerate transport via diffusion (extracellular to periplasm) | D-glycerate [extracellular space] ⇌ D-glycerate [periplasm] | several | - | GMEPEEMA_03662 or GMEPEEMA_02925 or GMEPEEMA_02465 or GMEPEEMA_01652 | -
Butyrate transport via diffusion (extracellular to periplasm) | butyrate [extracellular space] ⇌ butyrate [periplasm] | several | - | GMEPEEMA_03662 or GMEPEEMA_02925 or GMEPEEMA_02465 or GMEPEEMA_01652 | -
choline transport via diffusion (extracellular to periplasm) | choline [extracellular space] ⇌ choline [periplasm] | several | - | GMEPEEMA_03662 or GMEPEEMA_02925 or GMEPEEMA_02465 or GMEPEEMA_01652 | -
S-methyl-L-methionine transport via diffusion (extracellular to periplasm) | S-methyl-L-methionine [extracellular space] ⇌ S-methyl-L-methionine [periplasm] | several | - | GMEPEEMA_03662 or GMEPEEMA_02925 or GMEPEEMA_02465 or GMEPEEMA_01652 | -
iron (III) transport via diffusion (extracellular to periplasm) | iron(3+) [extracellular space] ⇌ iron(3+) [periplasm] | several | - | GMEPEEMA_03662 or GMEPEEMA_02925 or GMEPEEMA_02465 or GMEPEEMA_01652 | -
magnesium (Mg+2) transport via diffusion (extracellular to periplasm) | magnesium(2+) [extracellular space] ⇌ magnesium(2+) [periplasm] | several | - | GMEPEEMA_03662 or GMEPEEMA_02925 or GMEPEEMA_02465 or GMEPEEMA_01652 | -
zinc (Zn+2) transport via diffusion (extracellular to periplasm) | zinc(2+) [extracellular space] ⇌ zinc(2+) [periplasm] | several | - | GMEPEEMA_03662 or GMEPEEMA_02925 or GMEPEEMA_02465 or GMEPEEMA_01652 | -
cadmium (Cd+2) transport via diffusion (extracellular to periplasm) | cadmium(2+) [extracellular space] ⇌ cadmium(2+) [periplasm] | several | - | GMEPEEMA_03662 or GMEPEEMA_02925 or GMEPEEMA_02465 or GMEPEEMA_01652 | -
CO2 transport via diffusion (extracellular to periplasm) | CO2 [extracellular space] ⇌ CO2 [periplasm] | several | - | GMEPEEMA_03662 or GMEPEEMA_02925 or GMEPEEMA_02465 or GMEPEEMA_01652 | -
L-carnitine transport via diffusion (extracellular to periplasm) | (R)-carnitine [extracellular space] ⇌ (R)-carnitine [periplasm] | several | - | GMEPEEMA_03662 or GMEPEEMA_02925 or GMEPEEMA_02465 or GMEPEEMA_01652 | -
cobalt (Co+2) transport via diffusion (extracellular to periplasm) | cobalt(2+) [extracellular space] ⇌ cobalt(2+) [periplasm] | several | - | GMEPEEMA_03662 or GMEPEEMA_02925 or GMEPEEMA_02465 or GMEPEEMA_01652 | -
deoxyinosine transport via diffusion (extracellular to periplasm) | 2'-deoxyinosine [extracellular space] ⇌ 2'-deoxyinosine [periplasm] | several | - | GMEPEEMA_03662 or GMEPEEMA_02925 or GMEPEEMA_02465 or GMEPEEMA_01652 | -
dIMP transport via diffusion (extracellular to periplasm) | 2'-deoxyinosine 5'-phosphate(2-) [extracellular space] ⇌ 2'-deoxyinosine 5'-phosphate(2-) [periplasm] | several | - | GMEPEEMA_03662 or GMEPEEMA_02925 or GMEPEEMA_02465 or GMEPEEMA_01652 | -
Dimethyl sulfide transport via diffusion (extracellular to periplasm) | dimethyl sulfide [extracellular space] ⇌ dimethyl sulfide [periplasm] | several | - | GMEPEEMA_03662 or GMEPEEMA_02925 or GMEPEEMA_02465 or GMEPEEMA_01652 | -
cytosine transport via diffusion (extracellular to periplasm) | cytosine [extracellular space] ⇌ cytosine [periplasm] | several | - | GMEPEEMA_03662 or GMEPEEMA_02925 or GMEPEEMA_02465 or GMEPEEMA_01652 | -
Cyanate transport via diffusion (extracellular to periplasm) | cyanate [extracellular space] ⇌ cyanate [periplasm] | several | - | GMEPEEMA_01652 or GMEPEEMA_03662 or GMEPEEMA_02925 or GMEPEEMA_02465 | -
mercury (Hg+2) transport via diffusion (extracellular to periplasm) | mercury(2+) [extracellular space] ⇌ mercury(2+) [periplasm] | several | - | GMEPEEMA_03662 or GMEPEEMA_02925 or GMEPEEMA_02465 or GMEPEEMA_01652 | -
xanthosine transport via diffusion (extracellular to periplasm) | xanthosine [extracellular space] ⇌ xanthosine [periplasm] | several | - | GMEPEEMA_03662 or GMEPEEMA_02925 or GMEPEEMA_02465 or GMEPEEMA_01652 | -
L-cysteine transport via diffusion (extracellular to periplasm) | L-cysteine zwitterion [extracellular space] ⇌ L-cysteine zwitterion [periplasm] | several | - | GMEPEEMA_03662 or GMEPEEMA_02925 or GMEPEEMA_02465 or GMEPEEMA_01652 | -
cytidine transport via diffusion (extracellular to periplasm) | cytidine [extracellular space] ⇌ cytidine [periplasm] | several | - | GMEPEEMA_03662 or GMEPEEMA_02925 or GMEPEEMA_02465 or GMEPEEMA_01652 | -
LalaDgluMdapDala (pentapeptide) transport via diffusion (extracellular to periplasm) | L-alanine-D-glutamate-meso-2,6-diaminoheptanedioate-D-alanine [extracellular space] ⇌ L-alanine-D-glutamate-meso-2,6-diaminoheptanedioate-D-alanine [periplasm] | several | - | GMEPEEMA_03662 or GMEPEEMA_02925 or GMEPEEMA_02465 or GMEPEEMA_01652 | -
Dihydroxyacetone transport via diffusion (extracellular to periplasm) | dihydroxyacetone [extracellular space] ⇌ dihydroxyacetone [periplasm] | several | - | GMEPEEMA_03662 or GMEPEEMA_02925 or GMEPEEMA_02465 or GMEPEEMA_01652 | -
ethanol transport via diffusion (extracellular to periplasm) | ethanol [extracellular space] ⇌ ethanol [periplasm] | several | - | GMEPEEMA_03662 or GMEPEEMA_02925 or GMEPEEMA_02465 or GMEPEEMA_01652 | -
Decanoate transport via diffusion (extracellular to periplasm) | decanoate [extracellular space] ⇌ decanoate [periplasm] | several | - | GMEPEEMA_03662 or GMEPEEMA_02925 or GMEPEEMA_02465 or GMEPEEMA_01652 | -
acetoacetate transport via diffusion (extracellular to periplasm) | acetoacetate [extracellular space] ⇌ acetoacetate [periplasm] | several | - | GMEPEEMA_03662 or GMEPEEMA_02925 or GMEPEEMA_02465 or GMEPEEMA_01652 | -
deoxyguanosine transport via diffusion (extracellular to periplasm) | 2'-deoxyguanosine [extracellular space] ⇌ 2'-deoxyguanosine [periplasm] | several | - | GMEPEEMA_03662 or GMEPEEMA_02925 or GMEPEEMA_02465 or GMEPEEMA_01652 | -
h2s transport via diffusion (extracellular to periplasm) | hydrogen sulfide [extracellular space] ⇌ hydrogen sulfide [periplasm] | several | - | GMEPEEMA_02465 or GMEPEEMA_01652 or GMEPEEMA_03662 or GMEPEEMA_02925 | -
tyramine transport via diffusion (extracellular to periplasm) | tyraminium [extracellular space] ⇌ tyraminium [periplasm] | several | - | GMEPEEMA_03662 or GMEPEEMA_02925 or GMEPEEMA_02465 or GMEPEEMA_01652 | -
CMP transport via diffusion (extracellular to periplasm) | cytidine 5'-monophosphate(2-) [extracellular space] ⇌ cytidine 5'-monophosphate(2-) [periplasm] | several | - | GMEPEEMA_03662 or GMEPEEMA_02925 or GMEPEEMA_02465 or GMEPEEMA_01652 | -
dUMP transport via diffusion (extracellular to periplasm) | dUMP(2-) [extracellular space] ⇌ dUMP(2-) [periplasm] | several | - | GMEPEEMA_03662 or GMEPEEMA_02925 or GMEPEEMA_02465 or GMEPEEMA_01652 | -
XMP transport via diffusion (extracellular to periplasm) | 5'-xanthylate(2-) [extracellular space] ⇌ 5'-xanthylate(2-) [periplasm] | several | - | GMEPEEMA_03662 or GMEPEEMA_02925 or GMEPEEMA_02465 or GMEPEEMA_01652 | -
LalaDgluMdap (tripeptide) transport via diffusion (extracellular to periplasm) | L-alanine-D-glutamate-meso-2,6-diaminoheptanedioate [extracellular space] ⇌ L-alanine-D-glutamate-meso-2,6-diaminoheptanedioate [periplasm] | several | - | GMEPEEMA_03662 or GMEPEEMA_02925 or GMEPEEMA_02465 or GMEPEEMA_01652 | -
GlcNAc-anhMurNAc transport via diffusion (extracellular to periplasm) | N-Acetyl-D-glucosamine(anhydrous)N-Acetylmuramic acid [extracellular space] ⇌ N-Acetyl-D-glucosamine(anhydrous)N-Acetylmuramic acid [periplasm] | several | - | GMEPEEMA_03662 or GMEPEEMA_02925 or GMEPEEMA_02465 or GMEPEEMA_01652 | -
formaldehyde transport via diffusion (extracellular to periplasm) | formaldehyde [extracellular space] ⇌ formaldehyde [periplasm] | several | - | GMEPEEMA_03662 or GMEPEEMA_02925 or GMEPEEMA_02465 or GMEPEEMA_01652 | -
copper (Cu+2) transport via diffusion (extracellular to periplasm) | copper(2+) [extracellular space] ⇌ copper(2+) [periplasm] | several | - | GMEPEEMA_02465 or GMEPEEMA_01652 or GMEPEEMA_03662 or GMEPEEMA_02925 | -
chloride (Cl-1) transport via diffusion (extracellular to periplasm) | chloride [extracellular space] ⇌ chloride [periplasm] | several | - | GMEPEEMA_03662 or GMEPEEMA_02925 or GMEPEEMA_02465 or GMEPEEMA_01652 | -
D-cysteine transport via diffusion (extracellular to periplasm) | D-cysteine zwitterion [extracellular space] ⇌ D-cysteine zwitterion [periplasm] | several | - | GMEPEEMA_03662 or GMEPEEMA_02925 or GMEPEEMA_02465 or GMEPEEMA_01652 | -
GMP transport via diffusion (extracellular to periplasm) | guanosine 5'-monophosphate(2-) [extracellular space] ⇌ guanosine 5'-monophosphate(2-) [periplasm] | several | - | GMEPEEMA_01652 or GMEPEEMA_03662 or GMEPEEMA_02925 or GMEPEEMA_02465 | -
IMP transport via diffusion (extracellular to periplasm) | IMP(2-) [extracellular space] ⇌ IMP(2-) [periplasm] | several | - | GMEPEEMA_03662 or GMEPEEMA_02925 or GMEPEEMA_02465 or GMEPEEMA_01652 | -
glycero-3-phospho-1-inositol transport via diffusion (extracellular to periplasm) | 1-(sn-glycero-3-O-phosphonato)-1D-myo-inositol [extracellular space] ⇌ 1-(sn-glycero-3-O-phosphonato)-1D-myo-inositol [periplasm] | several | - | GMEPEEMA_03662 or GMEPEEMA_02925 or GMEPEEMA_02465 or GMEPEEMA_01652 | -
glycerophoglycerol transport via diffusion (extracellular to periplasm) | sn-glycero-3-phosphoglycerol(1-) [extracellular space] ⇌ sn-glycero-3-phosphoglycerol(1-) [periplasm] | several | - | GMEPEEMA_03662 or GMEPEEMA_02925 or GMEPEEMA_02465 or GMEPEEMA_01652 | -
glycero-3-phosphoethanolamine transport via diffusion (extracellular to periplasm) | glycerophosphatidylethanolamine [extracellular space] ⇌ glycerophosphatidylethanolamine [periplasm] | several | - | GMEPEEMA_02925 or GMEPEEMA_02465 or GMEPEEMA_01652 or GMEPEEMA_03662 | -
glycero-3-phosphocholine transport via diffusion (extracellular to periplasm) | choline alfoscerate [extracellular space] ⇌ choline alfoscerate [periplasm] | several | - | GMEPEEMA_03662 or GMEPEEMA_02925 or GMEPEEMA_02465 or GMEPEEMA_01652 | -
UMP transport via diffusion (extracellular to periplasm) | uridine 5'-monophosphate(2-) [extracellular space] ⇌ uridine 5'-monophosphate(2-) [periplasm] | several | - | GMEPEEMA_02925 or GMEPEEMA_02465 or GMEPEEMA_01652 or GMEPEEMA_03662 | -
D-glucose 1-phosphate transport via diffusion | D-glucopyranose 1-phosphate(2-) [extracellular space] ⇌ D-glucopyranose 1-phosphate(2-) [periplasm] | several | - | GMEPEEMA_03662 or GMEPEEMA_02925 or GMEPEEMA_02465 or GMEPEEMA_01652 | -
shikimate transport via diffusion (extracellular to periplasm) | shikimate [extracellular space] ⇌ shikimate [periplasm] | several | - | GMEPEEMA_03662 or GMEPEEMA_02925 or GMEPEEMA_02465 or GMEPEEMA_01652 | -
Manganese (Mn+2) transport via diffusion (extracellular to periplasm) | manganese(2+) [extracellular space] ⇌ manganese(2+) [periplasm] | several | - | GMEPEEMA_03662 or GMEPEEMA_02925 or GMEPEEMA_02465 or GMEPEEMA_01652 | -
D-galactose 1-phosphate transport via diffusion (extracellular to periplasm) | alpha-D-galactose 1-phosphate(2-) [extracellular space] ⇌ alpha-D-galactose 1-phosphate(2-) [periplasm] | several | - | GMEPEEMA_03662 or GMEPEEMA_02925 or GMEPEEMA_02465 or GMEPEEMA_01652 | -
superoxide anion transport via diffusion (extracellular to periplasm) | superoxide [extracellular space] ⇌ superoxide [periplasm] | several | - | GMEPEEMA_02465 or GMEPEEMA_01652 or GMEPEEMA_03662 or GMEPEEMA_02925 | -
L-homoserine transport via diffusion (extracellular to periplasm) | L-homoserine [extracellular space] ⇌ L-homoserine [periplasm] | several | - | GMEPEEMA_03662 or GMEPEEMA_02925 or GMEPEEMA_02465 or GMEPEEMA_01652 | -
SO2 transport via diffusion (extracellular to periplasm) | sulfur dioxide [extracellular space] ⇌ sulfur dioxide [periplasm] | several | - | GMEPEEMA_03662 or GMEPEEMA_02925 or GMEPEEMA_02465 or GMEPEEMA_01652 | -
dAMP transport via diffusion (extracellular to periplasm) | 2'-deoxyadenosine 5'-monophosphate(2-) [extracellular space] ⇌ 2'-deoxyadenosine 5'-monophosphate(2-) [periplasm] | several | - | GMEPEEMA_03662 or GMEPEEMA_02925 or GMEPEEMA_02465 or GMEPEEMA_01652 | -
dCMP transport via diffusion (extracellular to periplasm) | 2'-deoxycytosine 5'-monophosphate(2-) [extracellular space] ⇌ 2'-deoxycytosine 5'-monophosphate(2-) [periplasm] | several | - | GMEPEEMA_03662 or GMEPEEMA_02925 or GMEPEEMA_02465 or GMEPEEMA_01652 | -
dGMP transport via diffusion (extracellular to periplasm) | 2'-deoxyguanosine 5'-monophosphate(2-) [extracellular space] ⇌ 2'-deoxyguanosine 5'-monophosphate(2-) [periplasm] | several | - | GMEPEEMA_03662 or GMEPEEMA_02925 or GMEPEEMA_02465 or GMEPEEMA_01652 | -
dTMP transport via diffusion (extracellular to periplasm) | dTMP(2-) [extracellular space] ⇌ dTMP(2-) [periplasm] | several | - | GMEPEEMA_03662 or GMEPEEMA_02925 or GMEPEEMA_02465 or GMEPEEMA_01652 | -
O-Acetyl-L-serine transport via diffusion (extracellular to periplasm) | O-acetyl-L-serine [extracellular space] ⇌ O-acetyl-L-serine [periplasm] | several | - | GMEPEEMA_02465 or GMEPEEMA_01652 or GMEPEEMA_03662 or GMEPEEMA_02925 | -
D-alanyl-D-alanine (DalaDala) transport via diffusion (extracellular to periplasm) | D-alanyl-D-alanine zwitterion [extracellular space] ⇌ D-alanyl-D-alanine zwitterion [periplasm] | several | - | GMEPEEMA_03662 or GMEPEEMA_02925 or GMEPEEMA_02465 or GMEPEEMA_01652 | -
Malate transport via diffusion (extracellular to periplasm) | (S)-malate(2-) [extracellular space] ⇌ (S)-malate(2-) [periplasm] | several | - | GMEPEEMA_03662 or GMEPEEMA_02925 or GMEPEEMA_02465 or GMEPEEMA_01652 | -
nitrate transport via diffusion (extracellular to periplasm) | nitrate [extracellular space] ⇌ nitrate [periplasm] | several | - | GMEPEEMA_02465 or GMEPEEMA_03662 or GMEPEEMA_02925 or GMEPEEMA_01652 | -
ribose transport via diffusion (extracellular to periplasm) | D-ribofuranose [extracellular space] ⇌ D-ribofuranose [periplasm] | several | - | GMEPEEMA_03662 or GMEPEEMA_02925 or GMEPEEMA_02465 or GMEPEEMA_01652 | -
Thiamine transport via diffusion (extracellular to periplasm) | thiamine(1+) [extracellular space] ⇌ thiamine(1+) [periplasm] | several | - | GMEPEEMA_03662 or GMEPEEMA_02925 or GMEPEEMA_02465 or GMEPEEMA_01652 | -
L-xylulose transport via diffusion (extracellular to periplasm) | L-xylulose [extracellular space] ⇌ L-xylulose [periplasm] | several | - | GMEPEEMA_03662 or GMEPEEMA_02925 or GMEPEEMA_02465 or GMEPEEMA_01652 | -
Allose transport via diffusion (extracellular to periplasm) | aldehydo-D-allose [extracellular space] ⇌ aldehydo-D-allose [periplasm] | several | - | GMEPEEMA_02925 or GMEPEEMA_03662 or GMEPEEMA_02465 or GMEPEEMA_01652 | -
dihydroxyphenylacetaldehyde transport via diffusion (extracellular to periplasm) | 3,4-dihydroxyphenylacetaldehyde [extracellular space] ⇌ 3,4-dihydroxyphenylacetaldehyde [periplasm] | several | - | GMEPEEMA_03662 or GMEPEEMA_02925 or GMEPEEMA_02465 or GMEPEEMA_01652 | -
L-proline transport via diffusion (extracellular to periplasm) | L-proline [extracellular space] ⇌ L-proline [periplasm] | several | - | GMEPEEMA_02465 or GMEPEEMA_01652 or GMEPEEMA_03662 or GMEPEEMA_02925 | -
2,3-diaminopropionate transport via diffusion | 2,3-diaminopropionate [extracellular space] ⇌ 2,3-diaminopropionate [periplasm] | several | - | GMEPEEMA_03662 or GMEPEEMA_02925 or GMEPEEMA_02465 or GMEPEEMA_01652 | -
guanosine transport via diffusion (extracellular to periplasm) | guanosine [extracellular space] ⇌ guanosine [periplasm] | several | - | GMEPEEMA_03662 or GMEPEEMA_02925 or GMEPEEMA_02465 or GMEPEEMA_01652 | -
D-sorbitol transport via diffusion (extracellular to periplasm) | D-glucitol [extracellular space] ⇌ D-glucitol [periplasm] | several | - | GMEPEEMA_03662 or GMEPEEMA_02925 or GMEPEEMA_02465 or GMEPEEMA_01652 | -
formate transport via diffusion (extracellular to periplasm) | formate [extracellular space] ⇌ formate [periplasm] | several | - | GMEPEEMA_03662 or GMEPEEMA_02925 or GMEPEEMA_02465 or GMEPEEMA_01652 | -
glucose transport via diffusion (extracellular to periplasm) | D-glucopyranose [extracellular space] ⇌ D-glucopyranose [periplasm] | several | - | GMEPEEMA_03662 or GMEPEEMA_02925 or GMEPEEMA_02465 or GMEPEEMA_01652 | -
alpha-ketoglutarate transport via diffusion (extracellular to periplasm) | 2-oxoglutarate(2-) [extracellular space] ⇌ 2-oxoglutarate(2-) [periplasm] | several | - | GMEPEEMA_03662 or GMEPEEMA_02925 or GMEPEEMA_02465 or GMEPEEMA_01652 | -
allantoin transport via diffusion (extracellular to periplasm) | 1-(5-hydroxy-2-oxo-2,3-dihydroimidazol-4-yl)urea [extracellular space] ⇌ 1-(5-hydroxy-2-oxo-2,3-dihydroimidazol-4-yl)urea [periplasm] | several | - | GMEPEEMA_03662 or GMEPEEMA_02925 or GMEPEEMA_02465 or GMEPEEMA_01652 | -
L-asparagine transport via diffusion (extracellular to periplasm) | L-asparagine [extracellular space] ⇌ L-asparagine [periplasm] | several | - | GMEPEEMA_03662 or GMEPEEMA_02925 or GMEPEEMA_02465 or GMEPEEMA_01652 | -
propanal transport via diffusion (extracellular to periplasm) | propanal [extracellular space] ⇌ propanal [periplasm] | several | - | GMEPEEMA_03662 or GMEPEEMA_02925 or GMEPEEMA_02465 or GMEPEEMA_01652 | -
calcium (Ca+2) transport via diffusion (extracellular to periplasm) | calcium(2+) [extracellular space] ⇌ calcium(2+) [periplasm] | several | 3.6.3.8 | GMEPEEMA_03662 or GMEPEEMA_02925 or GMEPEEMA_02465 or GMEPEEMA_01652 | -
copper (Cu+1) transport via diffusion (extracellular to periplasm) | copper(1+) [extracellular space] ⇌ copper(1+) [periplasm] | several | - | GMEPEEMA_03662 or GMEPEEMA_02925 or GMEPEEMA_02465 or GMEPEEMA_01652 | -
(R)-Propane-1,2-diol transport via diffusion (extracellular to periplasm) | (R)-propane-1,2-diol [extracellular space] ⇌ (R)-propane-1,2-diol [periplasm] | several | - | GMEPEEMA_03662 or GMEPEEMA_02925 or GMEPEEMA_02465 or GMEPEEMA_01652 | -
L-Prolinylglycine transport via diffusion (extracellular to periplasm) | L-prolinylglycine zwitterion [extracellular space] ⇌ L-prolinylglycine zwitterion [periplasm] | several | - | GMEPEEMA_03662 or GMEPEEMA_02925 or GMEPEEMA_02465 or GMEPEEMA_01652 | -
fructose 6-phosphate transport via diffusion (extracellular to periplasm) | beta-D-fructofuranose 6-phosphate(2-) [extracellular space] ⇌ beta-D-fructofuranose 6-phosphate(2-) [periplasm] | several | - | GMEPEEMA_03662 or GMEPEEMA_02925 or GMEPEEMA_02465 or GMEPEEMA_01652 | -
D-glucosamine 6-phosphate transport via diffusion (extracellular to periplasm) | alpha-D-glucosamine 6-phosphate(1-) [extracellular space] ⇌ alpha-D-glucosamine 6-phosphate(1-) [periplasm] | several | - | GMEPEEMA_03662 or GMEPEEMA_02925 or GMEPEEMA_02465 or GMEPEEMA_01652 | -
L-Cysteinylglycine transport via diffusion (extracellular to periplasm) | L-cysteinylglycine zwitterion [extracellular space] ⇌ L-cysteinylglycine zwitterion [periplasm] | several | - | GMEPEEMA_03662 or GMEPEEMA_02925 or GMEPEEMA_02465 or GMEPEEMA_01652 | -
glutathione (ox) transport via diffusion (extracellular to periplasm) | glutathione disulfide(2-) [extracellular space] ⇌ glutathione disulfide(2-) [periplasm] | several | - | GMEPEEMA_03662 or GMEPEEMA_02925 or GMEPEEMA_02465 or GMEPEEMA_01652 | -
glutathione transport via diffusion (extracellular to periplasm) | glutathionate(1-) [extracellular space] ⇌ glutathionate(1-) [periplasm] | several | - | GMEPEEMA_03662 or GMEPEEMA_02925 or GMEPEEMA_02465 or GMEPEEMA_01652 | -
L-galactonate transport via diffusion (extracellular to periplasm) | L-galactonate [extracellular space] ⇌ L-galactonate [periplasm] | several | - | GMEPEEMA_01652 or GMEPEEMA_02465 or GMEPEEMA_02925 or GMEPEEMA_03662 | -
D-Malate transport via diffusion (extracellular to periplasm) | (R)-malate(2-) [extracellular space] ⇌ (R)-malate(2-) [periplasm] | several | - | GMEPEEMA_02465 or GMEPEEMA_01652 or GMEPEEMA_03662 or GMEPEEMA_02925 | -
Orotate transport via diffusion (extracellular to periplasm) | orotate [extracellular space] ⇌ orotate [periplasm] | several | - | GMEPEEMA_02465 or GMEPEEMA_02925 or GMEPEEMA_01652 or GMEPEEMA_03662 | -
5-Dehydro-D-gluconate transport via diffusion (extracellular to periplasm) | 5-dehydro-D-gluconate [extracellular space] ⇌ 5-dehydro-D-gluconate [periplasm] | several | - | GMEPEEMA_02465 or GMEPEEMA_03662 or GMEPEEMA_02925 or GMEPEEMA_01652 | -
tungstate transport via diffusion (extracellular to periplasm) | tungstate [extracellular space] ⇌ tungstate [periplasm] | several | - | GMEPEEMA_02925 or GMEPEEMA_01652 or GMEPEEMA_02465 or GMEPEEMA_03662 | -
5-Methylthio-D-ribose transport via proton diffusion (extracellular to periplasm) | S-methyl-5-thio-D-ribofuranose [extracellular space] ⇌ S-methyl-5-thio-D-ribofuranose [periplasm] | several | - | GMEPEEMA_02465 or GMEPEEMA_02925 or GMEPEEMA_01652 or GMEPEEMA_03662 | -
propionate transport via diffusion | propionate [extracellular space] ⇌ propionate [periplasm] | several | - | GMEPEEMA_03662 or GMEPEEMA_02465 or GMEPEEMA_02925 or GMEPEEMA_01652 | -
psicoselysine transporter via diffusion (extracellular) | psicosyllysine(1+) [extracellular space] ⇌ psicosyllysine(1+) [periplasm] | several | - | GMEPEEMA_02925 or GMEPEEMA_01652 or GMEPEEMA_02465 or GMEPEEMA_03662 | -
thymine transport via diffusion (extracellular to periplasm) | thymine [extracellular space] ⇌ thymine [periplasm] | several | - | GMEPEEMA_03662 or GMEPEEMA_02465 or GMEPEEMA_01652 or GMEPEEMA_02925 | -
L-alanyl-D-glutamate transport via diffusion (extracellular to periplasm) | L-alanyl-D-glutamate(1-) [extracellular space] ⇌ L-alanyl-D-glutamate(1-) [periplasm] | several | - | GMEPEEMA_01652 or GMEPEEMA_02465 or GMEPEEMA_03662 or GMEPEEMA_02925 | -
3-hydroxypropionate transport via diffusion (extracellular to periplasm) | 3-hydroxypropionate [extracellular space] ⇌ 3-hydroxypropionate [periplasm] | several | - | GMEPEEMA_02465 or GMEPEEMA_02925 or GMEPEEMA_01652 or GMEPEEMA_03662 | -
Minocycline transport via diffusion (extracellular to periplasm) | minocycline zwitterion [extracellular space] ⇌ minocycline zwitterion [periplasm] | several | - | GMEPEEMA_02465 or GMEPEEMA_03662 or GMEPEEMA_02925 or GMEPEEMA_01652 | -
Doxorubicin transport via diffusion (extracellular to periplasm) | doxorubicin [extracellular space] ⇌ doxorubicin [periplasm] | several | - | GMEPEEMA_02925 or GMEPEEMA_01652 or GMEPEEMA_02465 or GMEPEEMA_03662 | -
selenate transport via diffusion (extracellular to periplasm) | selenate [extracellular space] ⇌ selenate [periplasm] | several | - | GMEPEEMA_02465 or GMEPEEMA_02925 or GMEPEEMA_01652 or GMEPEEMA_03662 | -
Methanol transport via diffusion (extracellular to periplasm) | methanol [extracellular space] ⇌ methanol [periplasm] | several | - | GMEPEEMA_02925 or GMEPEEMA_02465 or GMEPEEMA_01652 or GMEPEEMA_03662 | -
Tetracycline transport via diffusion (extracellular to periplasm) | tetracycline zwitterion [extracellular space] ⇌ tetracycline zwitterion [periplasm] | several | - | GMEPEEMA_02925 or GMEPEEMA_03662 or GMEPEEMA_02465 or GMEPEEMA_01652 | -
Chloramphenicol transport via diffusion (extracellular to periplasm) | chloramphenicol [extracellular space] ⇌ chloramphenicol [periplasm] | several | - | GMEPEEMA_01652 or GMEPEEMA_02925 or GMEPEEMA_02465 or GMEPEEMA_03662 | -
L-alanyl-L-glutamate transport via diffusion (extracellular to periplasm) | L-alanyl-L-glutamate(1-) [extracellular space] ⇌ L-alanyl-L-glutamate(1-) [periplasm] | several | - | GMEPEEMA_02465 or GMEPEEMA_03662 or GMEPEEMA_02925 or GMEPEEMA_01652 | -
selenite transport via diffusion (extracellular to periplasm) | selenite(2-) [extracellular space] ⇌ selenite(2-) [periplasm] | several | - | GMEPEEMA_02465 or GMEPEEMA_02925 or GMEPEEMA_01652 or GMEPEEMA_03662 | -
D-tartrate transport via diffusion (extracellular to periplasm) | D-tartrate(2-) [extracellular space] ⇌ D-tartrate(2-) [periplasm] | several | - | GMEPEEMA_02465 or GMEPEEMA_01652 or GMEPEEMA_03662 or GMEPEEMA_02925 | -
Biotin transport via diffusion (extracellular to periplasm) | biotinate [extracellular space] ⇌ biotinate [periplasm] | several | - | GMEPEEMA_01652 or GMEPEEMA_02465 or GMEPEEMA_03662 or GMEPEEMA_02925 | -
arbutin transport via diffusion (extracellular to periplasm) | hydroquinone O-beta-D-glucopyranoside [extracellular space] → hydroquinone O-beta-D-glucopyranoside [periplasm] | several | - | GMEPEEMA_01652 or GMEPEEMA_02925 or GMEPEEMA_02465 or GMEPEEMA_03662 | -
pyridoxal transport via diffusion (extracellular) | pyridoxal [extracellular space] ⇌ pyridoxal [periplasm] | several | - | GMEPEEMA_01652 or GMEPEEMA_02925 or GMEPEEMA_02465 or GMEPEEMA_03662 | -
pyridoxine transport via diffusion (extracellular) | pyridoxine [extracellular space] ⇌ pyridoxine [periplasm] | several | - | GMEPEEMA_01652 or GMEPEEMA_02925 or GMEPEEMA_02465 or GMEPEEMA_03662 | -
D-xylonate transport via diffusion (extracellular) | D-xylonate [extracellular space] ⇌ D-xylonate [periplasm] | several | - | GMEPEEMA_02465 or GMEPEEMA_02925 or GMEPEEMA_01652 | -
pyridoxamine transport via diffusion (extracellular) | pyridoxaminium(1+) [extracellular space] ⇌ pyridoxaminium(1+) [periplasm] | several | - | GMEPEEMA_01652 or GMEPEEMA_02925 or GMEPEEMA_02465 or GMEPEEMA_03662 | -
Pseudouridine transport via diffusion (extracellular to periplasm) | pseudouridine [extracellular space] ⇌ pseudouridine [periplasm] | several | - | GMEPEEMA_02925 or GMEPEEMA_02465 or GMEPEEMA_01652 or GMEPEEMA_03662 | -
chitobiose transport via diffusion (extracellular to periplasm) | N,N'-diacetylchitobiose [extracellular space] ⇌ N,N'-diacetylchitobiose [periplasm] | several | - | GMEPEEMA_01652 or GMEPEEMA_02925 or GMEPEEMA_02465 or GMEPEEMA_03662 or GMEPEEMA_03177 | -
D-carnitine transport via diffusion (extracellular to periplasm) | (S)-carnitine [extracellular space] ⇌ (S)-carnitine [periplasm] | several | - | GMEPEEMA_02465 or GMEPEEMA_01652 or GMEPEEMA_03662 or GMEPEEMA_02925 | -
uric acid transport | 7H-purine-2,6,8-triol [extracellular space] ⇌ 7H-purine-2,6,8-triol [periplasm] | several | - | GMEPEEMA_01652 or GMEPEEMA_03662 or GMEPEEMA_02925 or GMEPEEMA_02465 | -
Fluoride transport via diffusion | fluoride [periplasm] ⇌ fluoride [extracellular space] | several | - | GMEPEEMA_03662 or GMEPEEMA_02925 or GMEPEEMA_01652 or GMEPEEMA_02465 | -
L cystine transport via diffusion extracellular to periplasm | L-cystine [extracellular space] ⇌ L-cystine [periplasm] | several | - | GMEPEEMA_02925 or GMEPEEMA_03662 or GMEPEEMA_02465 or GMEPEEMA_01652 | -
Fusidic acid transport via diffusion (extracellular to periplasm) | Fusidic acid [extracellular space] ⇌ Fusidic acid [periplasm] | several | - | GMEPEEMA_01652 or GMEPEEMA_02925 or GMEPEEMA_02465 or GMEPEEMA_03662 | -
Quinate transport via diffusion (extracellular to periplasm) | (-)-quinic acid [extracellular space] ⇌ (-)-quinic acid [periplasm] | several | - | GMEPEEMA_01652 or GMEPEEMA_02465 or GMEPEEMA_03662 or GMEPEEMA_02925 | -

Subsystem: Transport, Outer Membrane Porin